Biosynthesis of 12-, 14- and 16-membered macrolides in Coxiella burnetii
Subsystem of 777.26 (emmamglass/Bacterial_Pathogens_GENRE_Database), a genome-scale metabolic model of Coxiella burnetii. It holds 4 reactions and 2 genes.
The model file names no subsystems; reactions are grouped by the subsystem or pathway that their identifiers have in BiGG, VMH, KEGG or MetaCyc, so a group may be only a fragment of its pathway.

1. R06453
   6 L-methylmalonyl-CoA + 6 NADPH + 13 H+ + Malonyl-CoA → 8,8a-Deoxyoleandolide + H2O + 6 NADP + 7 CoA + 7 CO2  (cytosol)
   Genes: ag:AAF82408

2. rxn04365
   Megalomicin A → Megalomicin C1  (cytosol)
   Genes: ag:AAG13909

3. rxn04366
   Megalomicin A ⇌ Megalomicin C2  (cytosol)
   Genes: ag:AAG13909

4. rxn04364
   Megalomicin A → Megalomicin B  (cytosol)
   Genes: ag:AAG13909